One subsystem of faecalibacterium_taiwanense (brovolia/bacmodel), a genome-scale metabolic model of Faecalibacterium taiwanense: 3 reactions and 3 genes.

1. malonyl-CoA carboxy-lyase (acetyl-CoA-forming), EC 4.1.1.9
   H+ + Malonyl-CoA => CO2 + Acetyl-CoA  (cytosol)
   Genes: scaffold2_size492260_158

2. Methylmalonyl-CoA carboxy-lyase, EC 4.1.1.9
   Methylmalonyl-CoA => CO2 + Propionyl-CoA  (cytosol)
   Genes: scaffold2_size492260_151 or scaffold3_size318724_37 or scaffold2_size492260_158

3. methylmalonyl-CoA carboxy-lyase, EC 4.1.1.9
   H+ + L-methylmalonyl-CoA => CO2 + Propionyl-CoA  (cytosol)
   Genes: scaffold2_size492260_151 or scaffold3_size318724_37 or scaffold2_size492260_158

Genes: scaffold2_size492260_158, scaffold2_size492260_151, scaffold3_size318724_37

Subsystem: curacin A biosynthesis